One subsystem of Enterococcus faecium 504 (maitevs/proyecto_redes), a genome-scale metabolic model of Enterococcus faecium 504: 11 reactions and 20 genes.
The model file names no subsystems; reactions are grouped by the subsystem or pathway that their identifiers have in BiGG, VMH, KEGG or MetaCyc, so a group may be only a fragment of its pathway.

- Cellobiose + H2O -> 2 D-glucose in the cytosol. 1,4-beta-D-Glucan glucohydrolase (EC 3.2.1.21, 3.2.1.74), encoded by HMPREF1347_RS06750 or HMPREF1347_RS08470 or HMPREF1347_RS07755 or HMPREF1347_RS15145 or HMPREF1347_RS12955.
- H2O + Alpha-Methyl-D-glucoside <-> D-glucose + Methanol in the cytosol. Beta-glucosidase (methyl-alpha-D-glucoside), encoded by HMPREF1347_RS15145 or HMPREF1347_RS07755 or HMPREF1347_RS12955 or HMPREF1347_RS08470 or HMPREF1347_RS06750.
- H2O + Beta-Methylglucoside <-> D-glucose + Methanol in the cytosol. Beta-glucosidase, encoded by HMPREF1347_RS08470 or HMPREF1347_RS12955 or HMPREF1347_RS15145 or HMPREF1347_RS07755 or HMPREF1347_RS06750.
- Maltose + phosphate <-> Beta-D-glucose 1-phosphate + D-glucose in the cytosol. Maltose phosphorylase, encoded by (HMPREF1347_RS13010 or HMPREF1347_RS08575 or HMPREF1347_RS09405) and (HMPREF1347_RS09405 or HMPREF1347_RS08575 or HMPREF1347_RS13010 or WP_002319549.1 or WP_002400850.1).
- phosphate + Trehalose <-> Beta-D-glucose 1-phosphate + D-glucose in the cytosol. Alpha,alpha-Trehalose:orthophosphate beta-D-glucosyltransferase, encoded by (WP_002400850.1 or HMPREF1347_RS08575 or HMPREF1347_RS09405 or WP_002319549.1 or HMPREF1347_RS13010) and (HMPREF1347_RS09405 or HMPREF1347_RS08575 or HMPREF1347_RS13010).
- 2 Sucrose <-> 1F-beta-D-fructosylsucrose + D-glucose in the cytosol. Sucrose:sucrose 1F-beta-D-fructosyltransferase, encoded by HMPREF1347_RS06845 or WP_002297685.1.
- H2O + Maltose -> 2 D-glucose in the cytosol. Alpha-Glucosidase (EC 3.2.1.20), encoded by WP_002302020.1 or HMPREF1347_RS10135 or (HMPREF1347_RS07305 or WP_002376136.1).
- H2O + Maltose 6-phosphate -> D-Glucose 6-phosphate + D-glucose in the cytosol. Maltose-6-phosphate hydrolase, encoded by WP_025478192.1 or HMPREF1347_RS07395.
- Dextrin + 5 H2O -> 6 D-glucose in the cytosol. Maltodextrin glucosidase (dextrin), encoded by WP_002302020.1.
- H2O + Isomaltose, Brachiose -> 2 D-glucose in the cytosol. Isomaltose 6-alpha-D-glucanohydrolase, encoded by WP_002302020.1.
- 3-Phospho-D-glyceroyl phosphate + D-Glucose 1-phosphate <-> 3-Phospho-D-glycerate + D-Glucose 1,6-Bisphosphate + H+ in the cytosol. 3 phospho D glyceroyl phosphate alpha D glucose 1 phosphate 6 phosphotransferase, encoded by pfkA [WP_002304759.1] or HMPREF1347_RS08225.

Genes: HMPREF1347_RS06750, HMPREF1347_RS08470, HMPREF1347_RS07755, HMPREF1347_RS15145, HMPREF1347_RS12955, WP_002302020.1, HMPREF1347_RS10135, HMPREF1347_RS07305, WP_002376136.1, WP_025478192.1, HMPREF1347_RS07395, HMPREF1347_RS13010, HMPREF1347_RS08575, HMPREF1347_RS09405, WP_002319549.1, WP_002400850.1, pfkA, HMPREF1347_RS08225, HMPREF1347_RS06845, WP_002297685.1

Subsystem: Starch and sucrose metabolism